lane121s003958_shovill (franciscozorrilla/soil_auxo): Cell Envelope Biosynthesis
Organism: an organism or community that the file does not name
36 reactions and 33 genes.
The model file names no subsystems; reactions are grouped by the subsystem or pathway that their identifiers have in BiGG, VMH, KEGG or MetaCyc, so a group may be only a fragment of its pathway.

1. D-alanine-D-alanine ligase (reversible), EC 6.3.2.4
   2 D-Alanine + ATP ⇌ ADP + D-Alanyl-D-alanine + H+ + Phosphate  (cytosol)
   Genes: contig00001_103 or contig00002_24 or contig00013_115

2. UDP-N-acetylmuramoyl-L-alanyl-D-glutamyl-meso-2,6-diaminopimeloyl-D-alanyl-D-alanine synthetase, EC 6.3.2.10
   D-Alanyl-D-alanine + ATP + UDP-N-acetylmuramoyl-L-alanyl-D-gamma-glutamyl-meso-2,6-diaminopimelate → ADP + H+ + Phosphate + UDP-N-acetylmuramoyl-L-alanyl-D-glutamyl-meso-2,6-diaminopimeloyl-D-alanyl-D-alanine  (cytosol)
   Genes: contig00002_17

3. Phospho-N-acetylmuramoyl-pentapeptide-transferase (meso-2,6-diaminopimelate), EC 2.7.8.13
   Undecaprenyl phosphate + UDP-N-acetylmuramoyl-L-alanyl-D-glutamyl-meso-2,6-diaminopimeloyl-D-alanyl-D-alanine → Undecaprenyl-diphospho-N-acetylmuramoyl-L-alanyl-D-glutamyl-meso-2,6-diaminopimeloyl-D-alanyl-D-alanine + UMP  (cytosol)
   Genes: contig00002_18

4. UDP-N-acetylglucosamine-N-acetylmuramyl-(pentapeptide)pyrophosphoryl-undecaprenol N-acetylglucosamine transferase, EC 2.4.1.227
   UDP-N-acetyl-D-glucosamine + Undecaprenyl-diphospho-N-acetylmuramoyl-L-alanyl-D-glutamyl-meso-2,6-diaminopimeloyl-D-alanyl-D-alanine → H+ + Undecaprenyl-diphospho-N-acetylmuramoyl-(N-acetylglucosamine)-L-ala-D-glu-meso-2,6-diaminopimeloyl-D-ala-D-ala + UDP  (cytosol)
   Genes: contig00002_21 or contig00007_142 or contig00024_48

5. Fatty-acid-CoA ligase (dodecanoate transport via vectoral Co-A coupling)
   ATP [cytosol] + CoA [cytosol] + Dodecanoate (n-C12:0) [periplasm] + H+ [periplasm] → AMP [cytosol] + Dodecanoyl-CoA (n-C12:0CoA) [cytosol] + H+ [cytosol] + Diphosphate [cytosol]
   Genes: contig00019_68

6. Fatty-acid-CoA thioesterase (dodecanoate), EC 3.1.2.2
   Dodecanoyl-CoA (n-C12:0CoA) + H2O → CoA + Dodecanoate (n-C12:0) + H+  (cytosol)

7. Acyl-[acyl-carrier-protein] synthetase  (n-C12:0), EC 6.2.1.
   Acyl carrier protein + ATP + Dodecanoate (n-C12:0) → AMP + Dodecanoyl-ACP (n-C12:0ACP) + Diphosphate  (cytosol)
   Genes: contig00001_254 or contig00013_140

8. Fatty-acid-CoA ligase (tetradecanoate transport via vectoral Co-A coupling)
   ATP [cytosol] + CoA [cytosol] + H+ [periplasm] + Tetradecanoate (n-C14:0) [periplasm] → AMP [cytosol] + H+ [cytosol] + Diphosphate [cytosol] + Tetradecanoyl-CoA (n-C14:0CoA) [cytosol]
   Genes: contig00019_68

9. Fatty-acid-CoA thioesterase (tetradecanoate), EC 3.1.2.2
   H2O + Tetradecanoyl-CoA (n-C14:0CoA) → CoA + H+ + Tetradecanoate (n-C14:0)  (cytosol)
   Genes: contig00001_622

10. Fatty-acid-CoA ligase (tetradecenoate transport via vectoral Co-A coupling)
   ATP [cytosol] + CoA [cytosol] + H+ [periplasm] + Tetradecenoate (n-C14:1) [periplasm] → AMP [cytosol] + H+ [cytosol] + Diphosphate [cytosol] + Tetradecenoyl-CoA (n-C14:1CoA) [cytosol]
   Genes: contig00019_68

11. Fatty-acid-CoA thioesterase (tetradecenoate)
   H2O + Tetradecenoyl-CoA (n-C14:1CoA) → CoA + H+ + Tetradecenoate (n-C14:1)  (cytosol)

12. Acyl-[acyl-carrier-protein] synthetase  (n-C14:1), EC 6.2.1.20
   Acyl carrier protein + ATP + Tetradecenoate (n-C14:1) → AMP + Diphosphate + Cis-tetradec-7-enoyl-[acyl-carrier protein] (n-C14:1)  (cytosol)
   Genes: contig00001_254 or contig00013_140

13. Fatty-acid-CoA ligase (hexadecanoate transport via vectoral Co-A coupling)
   ATP [cytosol] + CoA [cytosol] + H+ [periplasm] + Hexadecanoate (n-C16:0) [periplasm] → AMP [cytosol] + H+ [cytosol] + Palmitoyl-CoA (n-C16:0CoA) [cytosol] + Diphosphate [cytosol]
   Genes: contig00019_68

14. Fatty-acid-CoA thioesterase (hexadecanoate), EC 3.1.2.2, 3.1.2.22
   H2O + Palmitoyl-CoA (n-C16:0CoA) → CoA + H+ + Hexadecanoate (n-C16:0)  (cytosol)
   Genes: contig00001_622

15. Fatty-acid-CoA ligase (hexadecenoate transport via vectoral Co-A coupling)
   ATP [cytosol] + CoA [cytosol] + H+ [periplasm] + Hexadecenoate (n-C16:1) [periplasm] → AMP [cytosol] + H+ [cytosol] + Hexadecenoyl-CoA (n-C16:1CoA) [cytosol] + Diphosphate [cytosol]
   Genes: contig00019_68

16. Fatty-acid-CoA thioesterase (hexadecenoate)
   H2O + Hexadecenoyl-CoA (n-C16:1CoA) → CoA + H+ + Hexadecenoate (n-C16:1)  (cytosol)
   Genes: contig00001_622

17. Acyl-[acyl-carrier-protein] synthetase  (n-C16:1)
   Acyl carrier protein + ATP + Hexadecenoate (n-C16:1) → AMP + Cis-hexadec-9-enoyl-[acyl-carrier protein] (n-C16:1) + Diphosphate  (cytosol)
   Genes: contig00001_254 or contig00013_140

18. Fatty-acid-CoA ligase (octadecanoate transport via vectoral Co-A coupling)
   ATP [cytosol] + CoA [cytosol] + H+ [periplasm] + Octadecanoate (n-C18:0) [periplasm] → AMP [cytosol] + H+ [cytosol] + Diphosphate [cytosol] + Stearoyl-CoA (n-C18:0CoA) [cytosol]
   Genes: contig00019_68

19. Fatty-acid-CoA thioesterase (octadecanoate), EC 3.1.2.2
   H2O + Stearoyl-CoA (n-C18:0CoA) → CoA + H+ + Octadecanoate (n-C18:0)  (cytosol)

20. Fatty-acid-CoA ligase (octadecenoate transport via vectoral Co-A coupling)
   ATP [cytosol] + CoA [cytosol] + H+ [periplasm] + Octadecenoate (n-C18:1) [periplasm] → AMP [cytosol] + H+ [cytosol] + Octadecenoyl-CoA (n-C18:1CoA) [cytosol] + Diphosphate [cytosol]
   Genes: contig00019_68

21. Fatty-acid-CoA thioesterase (octadecenoate)
   H2O + Octadecenoyl-CoA (n-C18:1CoA) → CoA + H+ + Octadecenoate (n-C18:1)  (cytosol)

22. Glucosamine-1-phosphate N-acetyltransferase, EC 2.3.1.157, 2.3.1.4
   Acetyl-CoA + D-Glucosamine 1-phosphate → N-Acetyl-D-glucosamine 1-phosphate + CoA + H+  (cytosol)
   Genes: contig00019_26

23. UDP-N-acetylglucosamine diphosphorylase, EC 2.7.7.23
   N-Acetyl-D-glucosamine 1-phosphate + H+ + UTP → Diphosphate + UDP-N-acetyl-D-glucosamine  (cytosol)
   Genes: contig00019_26

24. UDP-N-acetylglucosamine 1-carboxyvinyltransferase, EC 2.5.1.7
   Phosphoenolpyruvate + UDP-N-acetyl-D-glucosamine → Phosphate + UDP-N-acetyl-3-O-(1-carboxyvinyl)-D-glucosamine  (cytosol)
   Genes: contig00002_23 or contig00009_48 or contig00022_9

25. UDP-N-acetylenolpyruvoylglucosamine reductase, EC 1.3.1.98
   H+ + NADPH + UDP-N-acetyl-3-O-(1-carboxyvinyl)-D-glucosamine → NADP+ + UDP-N-acetylmuramate  (cytosol)
   Genes: contig00002_22

26. UDP-N-acetylmuramoyl-L-alanine synthetase, EC 6.3.2.8
   L-Alanine + ATP + UDP-N-acetylmuramate → ADP + H+ + Phosphate + UDP-N-acetylmuramoyl-L-alanine  (cytosol)
   Genes: contig00004_24

27. UDP-N-acetylmuramoyl-L-alanyl-D-glutamate synthetase, EC 6.3.2.9
   ATP + D-Glutamate + UDP-N-acetylmuramoyl-L-alanine → ADP + H+ + Phosphate + UDP-N-acetylmuramoyl-L-alanyl-D-glutamate  (cytosol)
   Genes: contig00002_19

28. UDP-N-acetylmuramoyl-L-alanyl-D-glutamyl-meso-2,6-diaminopimelate synthetase, EC 6.3.2.13
   Meso-2,6-Diaminoheptanedioate + ATP + UDP-N-acetylmuramoyl-L-alanyl-D-glutamate → ADP + H+ + Phosphate + UDP-N-acetylmuramoyl-L-alanyl-D-gamma-glutamyl-meso-2,6-diaminopimelate  (cytosol)
   Genes: contig00002_16

29. UTP-glucose-1-phosphate uridylyltransferase (irreversible), EC 2.7.7.64, 2.7.7.9
   D-Glucose 1-phosphate + H+ + UTP → Diphosphate + UDPglucose  (cytosol)
   Genes: contig00003_263 or contig00009_150 or contig00012_22

30. Glutamine-fructose-6-phosphate transaminase, EC 2.6.1.16
   D-Fructose 6-phosphate + L-Glutamine → D-Glucosamine 6-phosphate + L-Glutamate  (cytosol)
   Genes: contig00011_146

31. Phosphoglucosamine mutase, EC 5.4.2.10
   D-Glucosamine 1-phosphate ⇌ D-Glucosamine 6-phosphate  (cytosol)
   Genes: contig00011_147

32. Glutamate racemase, EC 5.1.1.3
   D-Glutamate ⇌ L-Glutamate  (cytosol)
   Genes: contig00001_439 or contig00001_66

33. Undecaprenyl-diphosphatase
   H2O + Undecaprenyl diphosphate → H+ + Phosphate + Undecaprenyl phosphate  (cytosol)
   Genes: contig00011_107 or contig00017_108

34. Undecaprenyl phosphate transport (external to cytoplasm)
   Undecaprenyl phosphate [extracellular space] → Undecaprenyl phosphate [cytosol]

35. GDP-mannose phyrophosphatase, EC 3.6.1.-, 3.6.1.21
   GDP-D-mannose + H2O → GMP + 2 H+ + D-Mannose 1-phosphate  (cytosol)
   Genes: contig00014_27

36. Mannose-1-phosphate guanylyltransferase (GDP), EC 2.7.7.22
   GDP + H+ + D-Mannose 1-phosphate → GDP-D-mannose + Phosphate  (cytosol)
   Genes: contig00003_251 or contig00004_66 or contig00017_102